Model Exported from COBRA Toolbox (hongzhonglu/yeast_GEM_multi_omics_analysis): Transport [vm, ce]
Organism: Saccharomyces cerevisiae S288C
8 reactions.

reaction | equation | compartment | EC | gene rule | PMID
r_3949: 1-phosphatidyl-1D-myo-inositol 3,5-bisphosphate (1-16:0, 2-16:1) transport, vacuolar membrane-cell envelope | 1-phosphatidyl-1D-myo-inositol 3,5-bisphosphate (1-16:0, 2-16:1) (s_3416) ⇌ 1-phosphatidyl-1D-myo-inositol 3,5-bisphosphate (1-16:0, 2-16:1) (s_3592) | cytoplasm | - | - | -
r_3950: 1-phosphatidyl-1D-myo-inositol 3,5-bisphosphate (1-16:1, 2-16:1) transport, vacuolar membrane-cell envelope | 1-phosphatidyl-1D-myo-inositol 3,5-bisphosphate (1-16:1, 2-16:1) (s_3417) ⇌ 1-phosphatidyl-1D-myo-inositol 3,5-bisphosphate (1-16:1, 2-16:1) (s_3593) | cytoplasm | - | - | -
r_3951: 1-phosphatidyl-1D-myo-inositol 3,5-bisphosphate (1-18:0, 2-16:1) transport, vacuolar membrane-cell envelope | 1-phosphatidyl-1D-myo-inositol 3,5-bisphosphate (1-18:0, 2-16:1) (s_3418) ⇌ 1-phosphatidyl-1D-myo-inositol 3,5-bisphosphate (1-18:0, 2-16:1) (s_3594) | cytoplasm | - | - | -
r_3952: 1-phosphatidyl-1D-myo-inositol 3,5-bisphosphate (1-18:1, 2-16:1) transport, vacuolar membrane-cell envelope | 1-phosphatidyl-1D-myo-inositol 3,5-bisphosphate (1-18:1, 2-16:1) (s_3419) ⇌ 1-phosphatidyl-1D-myo-inositol 3,5-bisphosphate (1-18:1, 2-16:1) (s_3595) | cytoplasm | - | - | -
r_3953: 1-phosphatidyl-1D-myo-inositol 3,5-bisphosphate (1-16:0, 2-18:1) transport, vacuolar membrane-cell envelope | 1-phosphatidyl-1D-myo-inositol 3,5-bisphosphate (1-16:0, 2-18:1) (s_3420) ⇌ 1-phosphatidyl-1D-myo-inositol 3,5-bisphosphate (1-16:0, 2-18:1) (s_3596) | cytoplasm | - | - | -
r_3954: 1-phosphatidyl-1D-myo-inositol 3,5-bisphosphate (1-16:1, 2-18:1) transport, vacuolar membrane-cell envelope | 1-phosphatidyl-1D-myo-inositol 3,5-bisphosphate (1-16:1, 2-18:1) (s_3421) ⇌ 1-phosphatidyl-1D-myo-inositol 3,5-bisphosphate (1-16:1, 2-18:1) (s_3597) | cytoplasm | - | - | -
r_3955: 1-phosphatidyl-1D-myo-inositol 3,5-bisphosphate (1-18:0, 2-18:1) transport, vacuolar membrane-cell envelope | 1-phosphatidyl-1D-myo-inositol 3,5-bisphosphate (1-18:0, 2-18:1) (s_3422) ⇌ 1-phosphatidyl-1D-myo-inositol 3,5-bisphosphate (1-18:0, 2-18:1) (s_3598) | cytoplasm | - | - | -
r_3956: 1-phosphatidyl-1D-myo-inositol 3,5-bisphosphate (1-18:1, 2-18:1) transport, vacuolar membrane-cell envelope | 1-phosphatidyl-1D-myo-inositol 3,5-bisphosphate (1-18:1, 2-18:1) (s_3423) ⇌ 1-phosphatidyl-1D-myo-inositol 3,5-bisphosphate (1-18:1, 2-18:1) (s_3599) | cytoplasm | - | - | -